SRR22360821_bin.11 (ParkinsonLab/Chicken_microbiome): L-leucine degradation V (oxidative Stickland reaction)
Organism: an organism or community that the file does not name
3 reactions and 1 gene.

reaction | equation | compartment | EC | gene rule | PMID
L-Leucine:2-oxoglutarate aminotransferase | 2-Oxoglutarate + L-Leucine ⇌ L-Glutamate + 4MOP | cytosol | 2.6.1.42 | k141_103047_2240_3226 | -
L-Valine:2-oxoglutarate aminotransferase | 2-Oxoglutarate + L-Valine ⇌ L-Glutamate + 3-Methyl-2-oxobutanoate | cytosol | 2.6.1.42 | k141_103047_2240_3226 | -
L-Isoleucine:2-oxoglutarate aminotransferase | 2-Oxoglutarate + L-Isoleucine ⇌ L-Glutamate + 3MOP | cytosol | 2.6.1.42 | k141_103047_2240_3226 | -